Propanoate metabolism in Syntrophus aciditrophicus SB
Subsystem of KBase model GCF_000013405.1, a genome-scale metabolic model of Syntrophus aciditrophicus SB. It holds 7 reactions and 9 genes.
The model file names no subsystems; reactions are grouped by the subsystem or pathway that their identifiers have in BiGG, VMH, KEGG or MetaCyc, so a group may be only a fragment of its pathway.

1. (S)-methylmalonyl-CoA carboxy-lyase (propanoyl-CoA-forming), EC 4.1.1.41, 4.1.1.94, 7.2.4.3
   H+ + D-methylmalonyl-CoA → CO2 + Propionyl-CoA  (cytosol)
   Genes: SYN_RS05480 and SYN_RS01170

2. propanoyl-CoA:phosphate propanoyltransferase, EC 2.3.1.-, 2.3.1.222, 2.3.1.8
   Phosphate + Propionyl-CoA ⇌ CoA + Propionyl phosphate  (cytosol)
   Genes: SYN_RS11575 and SYN_RS09860

3. Propanoate:CoA ligase (ADP-forming), EC 6.2.1.13
   ATP + CoA + Propionate ⇌ ADP + Phosphate + Propionyl-CoA  (cytosol)
   Genes: (SYN_RS11640 and SYN_RS12525) or (SYN_RS09830 and SYN_RS09835)

4. ATP:propanoate adenylyltransferase, EC 6.2.1.1, 6.2.1.17
   PPi + Propionyladenylate → ATP + Propionate  (cytosol)
   Genes: SYN_RS12525 and SYN_RS11640

5. Propionyladenylate:CoA propionyltransferase, EC 6.2.1.1, 6.2.1.17
   CoA + Propionyladenylate → AMP + H+ + Propionyl-CoA  (cytosol)
   Genes: SYN_RS12525 and SYN_RS11640

6. Acetoacetyl-CoA:acetate CoA-transferase, EC 2.8.3.-, 2.8.3.8
   Acetate + Acetoacetyl-CoA ⇌ Acetyl-CoA + Acetoacetate  (cytosol)
   Genes: SYN_RS02125

7. 2-Methyl-3-oxopropanoate:NAD+ oxidoreductase (CoA-propanoylating), EC 1.2.1.27
   NAD + CoA + 3-Oxo-2-methylpropanoate → NADH + CO2 + Propionyl-CoA  (cytosol)

Genes: SYN_RS05480, SYN_RS01170, SYN_RS11575, SYN_RS09860, SYN_RS12525, SYN_RS11640, SYN_RS09830, SYN_RS09835, SYN_RS02125